Organism: Homo sapiens

Associated metabolites:
DG(22:0/22:0/0:0); DG(22:0/22:1(13Z)/0:0); DG(22:0/22:2(13Z,16Z)/0:0); DG(22:0/22:4(7Z,10Z,13Z,16Z)/0:0); DG(22:0/22:5(4Z,7Z,10Z,13Z,16Z)/0:0); DG(22:0/22:5(7Z,10Z,13Z,16Z,19Z)/0:0); DG(22:0/22:6(4Z,7Z,10Z,13Z,16Z,19Z)/0:0); DG(22:0/24:0/0:0); DG(22:0/24:1(15Z)/0:0); DG(22:1(13Z)/14:0/0:0); DG(22:1(13Z)/14:1(9Z)/0:0); DG(22:1(13Z)/15:0/0:0); DG(22:1(13Z)/16:0/0:0); DG(22:1(13Z)/16:1(9Z)/0:0); DG(22:1(13Z)/18:0/0:0); DG(22:1(13Z)/18:1(11Z)/0:0); DG(22:1(13Z)/18:1(9Z)/0:0); DG(22:1(13Z)/18:2(9Z,12Z)/0:0); DG(22:1(13Z)/18:3(6Z,9Z,12Z)/0:0); DG(22:1(13Z)/18:3(9Z,12Z,15Z)/0:0); DG(22:1(13Z)/18:4(6Z,9Z,12Z,15Z)/0:0); DG(22:1(13Z)/20:0/0:0); DG(22:1(13Z)/20:1(11Z)/0:0); DG(22:1(13Z)/20:2(11Z,14Z)/0:0); DG(22:1(13Z)/20:3(5Z,8Z,11Z)/0:0); DG(22:1(13Z)/20:3(8Z,11Z,14Z)/0:0); DG(22:1(13Z)/20:4(5Z,8Z,11Z,14Z)/0:0); DG(22:1(13Z)/20:4(8Z,11Z,14Z,17Z)/0:0); DG(22:1(13Z)/20:5(5Z,8Z,11Z,14Z,17Z)/0:0); DG(22:1(13Z)/22:0/0:0); DG(22:1(13Z)/22:1(13Z)/0:0); DG(22:1(13Z)/22:2(13Z,16Z)/0:0); DG(22:1(13Z)/22:4(7Z,10Z,13Z,16Z)/0:0); DG(22:1(13Z)/22:5(4Z,7Z,10Z,13Z,16Z)/0:0); DG(22:1(13Z)/22:5(7Z,10Z,13Z,16Z,19Z)/0:0); DG(22:1(13Z)/22:6(4Z,7Z,10Z,13Z,16Z,19Z)/0:0); DG(22:1(13Z)/24:0/0:0); DG(22:1(13Z)/24:1(15Z)/0:0); DG(22:2(13Z,16Z)/14:0/0:0); DG(22:2(13Z,16Z)/14:1(9Z)/0:0); DG(22:2(13Z,16Z)/15:0/0:0); DG(22:2(13Z,16Z)/16:0/0:0); DG(22:2(13Z,16Z)/16:1(9Z)/0:0); DG(22:2(13Z,16Z)/18:0/0:0); DG(22:2(13Z,16Z)/18:1(11Z)/0:0); DG(22:2(13Z,16Z)/18:1(9Z)/0:0); DG(22:2(13Z,16Z)/18:2(9Z,12Z)/0:0); DG(22:2(13Z,16Z)/18:3(6Z,9Z,12Z)/0:0); DG(22:2(13Z,16Z)/18:3(9Z,12Z,15Z)/0:0); DG(22:2(13Z,16Z)/18:4(6Z,9Z,12Z,15Z)/0:0); DG(22:2(13Z,16Z)/20:0/0:0); DG(22:2(13Z,16Z)/20:1(11Z)/0:0); DG(22:2(13Z,16Z)/20:2(11Z,14Z)/0:0); DG(22:2(13Z,16Z)/20:3(5Z,8Z,11Z)/0:0); DG(22:2(13Z,16Z)/20:3(8Z,11Z,14Z)/0:0); DG(22:2(13Z,16Z)/20:4(5Z,8Z,11Z,14Z)/0:0); DG(22:2(13Z,16Z)/20:4(8Z,11Z,14Z,17Z)/0:0); DG(22:2(13Z,16Z)/20:5(5Z,8Z,11Z,14Z,17Z)/0:0); DG(22:2(13Z,16Z)/22:0/0:0); DG(22:2(13Z,16Z)/22:1(13Z)/0:0); DG(22:2(13Z,16Z)/22:2(13Z,16Z)/0:0); DG(22:2(13Z,16Z)/22:4(7Z,10Z,13Z,16Z)/0:0); DG(22:2(13Z,16Z)/22:5(4Z,7Z,10Z,13Z,16Z)/0:0); DG(22:2(13Z,16Z)/22:5(7Z,10Z,13Z,16Z,19Z)/0:0); DG(22:2(13Z,16Z)/22:6(4Z,7Z,10Z,13Z,16Z,19Z)/0:0); DG(22:2(13Z,16Z)/24:0/0:0); DG(22:2(13Z,16Z)/24:1(15Z)/0:0); DG(22:4(7Z,10Z,13Z,16Z)/14:0/0:0); DG(22:4(7Z,10Z,13Z,16Z)/14:1(9Z)/0:0); DG(22:4(7Z,10Z,13Z,16Z)/15:0/0:0); DG(22:4(7Z,10Z,13Z,16Z)/16:0/0:0); DG(22:4(7Z,10Z,13Z,16Z)/16:1(9Z)/0:0); DG(22:4(7Z,10Z,13Z,16Z)/18:0/0:0); DG(22:4(7Z,10Z,13Z,16Z)/18:1(11Z)/0:0); DG(22:4(7Z,10Z,13Z,16Z)/18:1(9Z)/0:0); DG(22:4(7Z,10Z,13Z,16Z)/18:2(9Z,12Z)/0:0); DG(22:4(7Z,10Z,13Z,16Z)/18:3(6Z,9Z,12Z)/0:0); DG(22:4(7Z,10Z,13Z,16Z)/18:3(9Z,12Z,15Z)/0:0); DG(22:4(7Z,10Z,13Z,16Z)/18:4(6Z,9Z,12Z,15Z)/0:0); DG(22:4(7Z,10Z,13Z,16Z)/20:0/0:0); DG(22:4(7Z,10Z,13Z,16Z)/20:1(11Z)/0:0); DG(22:4(7Z,10Z,13Z,16Z)/20:2(11Z,14Z)/0:0); DG(22:4(7Z,10Z,13Z,16Z)/20:3(5Z,8Z,11Z)/0:0); DG(22:4(7Z,10Z,13Z,16Z)/20:3(8Z,11Z,14Z)/0:0); DG(22:4(7Z,10Z,13Z,16Z)/20:4(5Z,8Z,11Z,14Z)/0:0); DG(22:4(7Z,10Z,13Z,16Z)/20:4(8Z,11Z,14Z,17Z)/0:0); DG(22:4(7Z,10Z,13Z,16Z)/20:5(5Z,8Z,11Z,14Z,17Z)/0:0); DG(22:4(7Z,10Z,13Z,16Z)/22:0/0:0); DG(22:4(7Z,10Z,13Z,16Z)/22:1(13Z)/0:0); DG(22:4(7Z,10Z,13Z,16Z)/22:2(13Z,16Z)/0:0); DG(22:4(7Z,10Z,13Z,16Z)/22:4(7Z,10Z,13Z,16Z)/0:0); DG(22:4(7Z,10Z,13Z,16Z)/22:5(4Z,7Z,10Z,13Z,16Z)/0:0); DG(22:4(7Z,10Z,13Z,16Z)/22:5(7Z,10Z,13Z,16Z,19Z)/0:0); DG(22:4(7Z,10Z,13Z,16Z)/22:6(4Z,7Z,10Z,13Z,16Z,19Z)/0:0); DG(22:4(7Z,10Z,13Z,16Z)/24:0/0:0); DG(22:4(7Z,10Z,13Z,16Z)/24:1(15Z)/0:0); DG(22:5(4Z,7Z,10Z,13Z,16Z)/14:0/0:0); DG(22:5(4Z,7Z,10Z,13Z,16Z)/14:1(9Z)/0:0); DG(22:5(4Z,7Z,10Z,13Z,16Z)/15:0/0:0); DG(22:5(4Z,7Z,10Z,13Z,16Z)/16:0/0:0); DG(22:5(4Z,7Z,10Z,13Z,16Z)/16:1(9Z)/0:0); DG(22:5(4Z,7Z,10Z,13Z,16Z)/18:0/0:0); DG(22:5(4Z,7Z,10Z,13Z,16Z)/18:1(11Z)/0:0); DG(22:5(4Z,7Z,10Z,13Z,16Z)/18:1(9Z)/0:0); DG(22:5(4Z,7Z,10Z,13Z,16Z)/18:2(9Z,12Z)/0:0); DG(22:5(4Z,7Z,10Z,13Z,16Z)/18:3(6Z,9Z,12Z)/0:0); DG(22:5(4Z,7Z,10Z,13Z,16Z)/18:3(9Z,12Z,15Z)/0:0); DG(22:5(4Z,7Z,10Z,13Z,16Z)/18:4(6Z,9Z,12Z,15Z)/0:0); DG(22:5(4Z,7Z,10Z,13Z,16Z)/20:0/0:0); DG(22:5(4Z,7Z,10Z,13Z,16Z)/20:1(11Z)/0:0); DG(22:5(4Z,7Z,10Z,13Z,16Z)/20:2(11Z,14Z)/0:0); DG(22:5(4Z,7Z,10Z,13Z,16Z)/20:3(5Z,8Z,11Z)/0:0); DG(22:5(4Z,7Z,10Z,13Z,16Z)/20:3(8Z,11Z,14Z)/0:0); DG(22:5(4Z,7Z,10Z,13Z,16Z)/20:4(5Z,8Z,11Z,14Z)/0:0); DG(22:5(4Z,7Z,10Z,13Z,16Z)/20:4(8Z,11Z,14Z,17Z)/0:0); DG(22:5(4Z,7Z,10Z,13Z,16Z)/20:5(5Z,8Z,11Z,14Z,17Z)/0:0); DG(22:5(4Z,7Z,10Z,13Z,16Z)/22:0/0:0); DG(22:5(4Z,7Z,10Z,13Z,16Z)/22:1(13Z)/0:0); DG(22:5(4Z,7Z,10Z,13Z,16Z)/22:2(13Z,16Z)/0:0); DG(22:5(4Z,7Z,10Z,13Z,16Z)/22:4(7Z,10Z,13Z,16Z)/0:0); DG(22:5(4Z,7Z,10Z,13Z,16Z)/22:5(4Z,7Z,10Z,13Z,16Z)/0:0); DG(22:5(4Z,7Z,10Z,13Z,16Z)/22:5(7Z,10Z,13Z,16Z,19Z)/0:0); DG(22:5(4Z,7Z,10Z,13Z,16Z)/22:6(4Z,7Z,10Z,13Z,16Z,19Z)/0:0); DG(22:5(4Z,7Z,10Z,13Z,16Z)/24:0/0:0); DG(22:5(4Z,7Z,10Z,13Z,16Z)/24:1(15Z)/0:0); DG(22:5(7Z,10Z,13Z,16Z,19Z)/14:0/0:0); DG(22:5(7Z,10Z,13Z,16Z,19Z)/14:1(9Z)/0:0); DG(22:5(7Z,10Z,13Z,16Z,19Z)/15:0/0:0); DG(22:5(7Z,10Z,13Z,16Z,19Z)/16:0/0:0); DG(22:5(7Z,10Z,13Z,16Z,19Z)/16:1(9Z)/0:0); DG(22:5(7Z,10Z,13Z,16Z,19Z)/18:0/0:0); DG(22:5(7Z,10Z,13Z,16Z,19Z)/18:1(11Z)/0:0); DG(22:5(7Z,10Z,13Z,16Z,19Z)/18:1(9Z)/0:0); DG(22:5(7Z,10Z,13Z,16Z,19Z)/18:2(9Z,12Z)/0:0); DG(22:5(7Z,10Z,13Z,16Z,19Z)/18:3(6Z,9Z,12Z)/0:0); DG(22:5(7Z,10Z,13Z,16Z,19Z)/18:3(9Z,12Z,15Z)/0:0); DG(22:5(7Z,10Z,13Z,16Z,19Z)/18:4(6Z,9Z,12Z,15Z)/0:0); DG(22:5(7Z,10Z,13Z,16Z,19Z)/20:0/0:0); DG(22:5(7Z,10Z,13Z,16Z,19Z)/20:1(11Z)/0:0); DG(22:5(7Z,10Z,13Z,16Z,19Z)/20:2(11Z,14Z)/0:0); DG(22:5(7Z,10Z,13Z,16Z,19Z)/20:3(5Z,8Z,11Z)/0:0); DG(22:5(7Z,10Z,13Z,16Z,19Z)/20:3(8Z,11Z,14Z)/0:0); DG(22:5(7Z,10Z,13Z,16Z,19Z)/20:4(5Z,8Z,11Z,14Z)/0:0); DG(22:5(7Z,10Z,13Z,16Z,19Z)/20:4(8Z,11Z,14Z,17Z)/0:0); DG(22:5(7Z,10Z,13Z,16Z,19Z)/20:5(5Z,8Z,11Z,14Z,17Z)/0:0); DG(22:5(7Z,10Z,13Z,16Z,19Z)/22:0/0:0); DG(22:5(7Z,10Z,13Z,16Z,19Z)/22:1(13Z)/0:0); DG(22:5(7Z,10Z,13Z,16Z,19Z)/22:2(13Z,16Z)/0:0); DG(22:5(7Z,10Z,13Z,16Z,19Z)/22:4(7Z,10Z,13Z,16Z)/0:0); DG(22:5(7Z,10Z,13Z,16Z,19Z)/22:5(4Z,7Z,10Z,13Z,16Z)/0:0); DG(22:5(7Z,10Z,13Z,16Z,19Z)/22:5(7Z,10Z,13Z,16Z,19Z)/0:0); DG(22:5(7Z,10Z,13Z,16Z,19Z)/22:6(4Z,7Z,10Z,13Z,16Z,19Z)/0:0); DG(22:5(7Z,10Z,13Z,16Z,19Z)/24:0/0:0); DG(22:5(7Z,10Z,13Z,16Z,19Z)/24:1(15Z)/0:0); DG(22:6(4Z,7Z,10Z,13Z,16Z,19Z)/14:0/0:0); DG(22:6(4Z,7Z,10Z,13Z,16Z,19Z)/14:1(9Z)/0:0); DG(22:6(4Z,7Z,10Z,13Z,16Z,19Z)/15:0/0:0); DG(22:6(4Z,7Z,10Z,13Z,16Z,19Z)/16:0/0:0); DG(22:6(4Z,7Z,10Z,13Z,16Z,19Z)/16:1(9Z)/0:0); DG(22:6(4Z,7Z,10Z,13Z,16Z,19Z)/18:0/0:0); DG(22:6(4Z,7Z,10Z,13Z,16Z,19Z)/18:1(11Z)/0:0); DG(22:6(4Z,7Z,10Z,13Z,16Z,19Z)/18:1(9Z)/0:0); DG(22:6(4Z,7Z,10Z,13Z,16Z,19Z)/18:2(9Z,12Z)/0:0); DG(22:6(4Z,7Z,10Z,13Z,16Z,19Z)/18:3(6Z,9Z,12Z)/0:0); DG(22:6(4Z,7Z,10Z,13Z,16Z,19Z)/18:3(9Z,12Z,15Z)/0:0); DG(22:6(4Z,7Z,10Z,13Z,16Z,19Z)/18:4(6Z,9Z,12Z,15Z)/0:0); DG(22:6(4Z,7Z,10Z,13Z,16Z,19Z)/20:0/0:0); DG(22:6(4Z,7Z,10Z,13Z,16Z,19Z)/20:1(11Z)/0:0); DG(22:6(4Z,7Z,10Z,13Z,16Z,19Z)/20:2(11Z,14Z)/0:0); DG(22:6(4Z,7Z,10Z,13Z,16Z,19Z)/20:3(5Z,8Z,11Z)/0:0); DG(22:6(4Z,7Z,10Z,13Z,16Z,19Z)/20:3(8Z,11Z,14Z)/0:0); DG(22:6(4Z,7Z,10Z,13Z,16Z,19Z)/20:4(5Z,8Z,11Z,14Z)/0:0); DG(22:6(4Z,7Z,10Z,13Z,16Z,19Z)/20:4(8Z,11Z,14Z,17Z)/0:0); DG(22:6(4Z,7Z,10Z,13Z,16Z,19Z)/20:5(5Z,8Z,11Z,14Z,17Z)/0:0); DG(22:6(4Z,7Z,10Z,13Z,16Z,19Z)/22:0/0:0); DG(22:6(4Z,7Z,10Z,13Z,16Z,19Z)/22:1(13Z)/0:0); DG(22:6(4Z,7Z,10Z,13Z,16Z,19Z)/22:2(13Z,16Z)/0:0); DG(22:6(4Z,7Z,10Z,13Z,16Z,19Z)/22:4(7Z,10Z,13Z,16Z)/0:0); DG(22:6(4Z,7Z,10Z,13Z,16Z,19Z)/22:5(4Z,7Z,10Z,13Z,16Z)/0:0); DG(22:6(4Z,7Z,10Z,13Z,16Z,19Z)/22:5(7Z,10Z,13Z,16Z,19Z)/0:0); DG(22:6(4Z,7Z,10Z,13Z,16Z,19Z)/22:6(4Z,7Z,10Z,13Z,16Z,19Z)/0:0); DG(22:6(4Z,7Z,10Z,13Z,16Z,19Z)/24:0/0:0); DG(22:6(4Z,7Z,10Z,13Z,16Z,19Z)/24:1(15Z)/0:0); DG(24:0/14:0/0:0); DG(24:0/14:1(9Z)/0:0); DG(24:0/15:0/0:0); DG(24:0/16:0/0:0); DG(24:0/16:1(9Z)/0:0); DG(24:0/18:0/0:0); DG(24:0/18:1(11Z)/0:0); DG(24:0/18:1(9Z)/0:0); DG(24:0/18:2(9Z,12Z)/0:0); DG(24:0/18:3(6Z,9Z,12Z)/0:0); DG(24:0/18:3(9Z,12Z,15Z)/0:0); DG(24:0/18:4(6Z,9Z,12Z,15Z)/0:0); DG(24:0/20:0/0:0); DG(24:0/20:1(11Z)/0:0); DG(24:0/20:2(11Z,14Z)/0:0); DG(24:0/20:3(5Z,8Z,11Z)/0:0); DG(24:0/20:3(8Z,11Z,14Z)/0:0); DG(24:0/20:4(5Z,8Z,11Z,14Z)/0:0); DG(24:0/20:4(8Z,11Z,14Z,17Z)/0:0); DG(24:0/20:5(5Z,8Z,11Z,14Z,17Z)/0:0); DG(24:0/22:0/0:0); DG(24:0/22:1(13Z)/0:0); DG(24:0/22:2(13Z,16Z)/0:0); DG(24:0/22:4(7Z,10Z,13Z,16Z)/0:0); DG(24:0/22:5(4Z,7Z,10Z,13Z,16Z)/0:0); DG(24:0/22:5(7Z,10Z,13Z,16Z,19Z)/0:0); DG(24:0/22:6(4Z,7Z,10Z,13Z,16Z,19Z)/0:0); DG(24:0/24:0/0:0); DG(24:0/24:1(15Z)/0:0); DG(24:1(15Z)/14:0/0:0); DG(24:1(15Z)/14:1(9Z)/0:0); DG(24:1(15Z)/15:0/0:0); DG(24:1(15Z)/16:0/0:0); DG(24:1(15Z)/16:1(9Z)/0:0); DG(24:1(15Z)/18:0/0:0); DG(24:1(15Z)/18:1(11Z)/0:0); DG(24:1(15Z)/18:1(9Z)/0:0); DG(24:1(15Z)/18:2(9Z,12Z)/0:0); DG(24:1(15Z)/18:3(6Z,9Z,12Z)/0:0); DG(24:1(15Z)/18:3(9Z,12Z,15Z)/0:0); DG(24:1(15Z)/18:4(6Z,9Z,12Z,15Z)/0:0); DG(24:1(15Z)/20:0/0:0); DG(24:1(15Z)/20:1(11Z)/0:0); DG(24:1(15Z)/20:2(11Z,14Z)/0:0); DG(24:1(15Z)/20:3(5Z,8Z,11Z)/0:0); DG(24:1(15Z)/20:3(8Z,11Z,14Z)/0:0); DG(24:1(15Z)/20:4(5Z,8Z,11Z,14Z)/0:0); DG(24:1(15Z)/20:4(8Z,11Z,14Z,17Z)/0:0); DG(24:1(15Z)/20:5(5Z,8Z,11Z,14Z,17Z)/0:0); DG(24:1(15Z)/22:0/0:0); DG(24:1(15Z)/22:1(13Z)/0:0); DG(24:1(15Z)/22:2(13Z,16Z)/0:0); DG(24:1(15Z)/22:4(7Z,10Z,13Z,16Z)/0:0); DG(24:1(15Z)/22:5(4Z,7Z,10Z,13Z,16Z)/0:0); DG(24:1(15Z)/22:5(7Z,10Z,13Z,16Z,19Z)/0:0); DG(24:1(15Z)/22:6(4Z,7Z,10Z,13Z,16Z,19Z)/0:0); DG(24:1(15Z)/24:0/0:0); DG(24:1(15Z)/24:1(15Z)/0:0); Calcium; Adenosine triphosphate; ADP; DG(O-16:0/18:0/0:0) (PMID 12486725); DG(O-18:0/2:0/0:0); DG(14:0/0:0/14:0); DG(14:0/0:0/15:0); DG(14:0/0:0/16:0); DG(14:0/0:0/18:0); DG(14:0/0:0/20:0); DG(14:0/0:0/22:0); DG(14:0/0:0/24:0); DG(14:0/0:0/14:1n5); DG(14:0/0:0/16:1n7); DG(14:0/0:0/18:1n7); DG(14:0/0:0/18:1n9); DG(14:0/0:0/20:1n9); DG(14:0/0:0/20:3n9); DG(14:0/0:0/22:1n9); DG(14:0/0:0/24:1n9); DG(14:0/0:0/18:2n6); DG(14:0/0:0/18:3n6); DG(14:0/0:0/20:2n6); DG(14:0/0:0/20:3n6); DG(14:0/0:0/20:4n6); DG(14:0/0:0/22:2n6); DG(14:0/0:0/22:4n6); DG(14:0/0:0/22:5n6); DG(14:0/0:0/18:3n3); DG(14:0/0:0/18:4n3); DG(14:0/0:0/20:4n3); DG(14:0/0:0/20:5n3); DG(14:0/0:0/22:5n3); DG(14:0/0:0/22:6n3); DG(15:0/0:0/15:0); DG(15:0/0:0/16:0); DG(15:0/0:0/18:0); DG(15:0/0:0/20:0); DG(15:0/0:0/22:0); DG(15:0/0:0/24:0); DG(15:0/0:0/14:1n5); DG(15:0/0:0/16:1n7); DG(15:0/0:0/18:1n7); DG(15:0/0:0/18:1n9); DG(15:0/0:0/20:1n9); DG(15:0/0:0/20:3n9); DG(15:0/0:0/22:1n9); DG(15:0/0:0/24:1n9); DG(15:0/0:0/18:2n6); DG(15:0/0:0/18:3n6); DG(15:0/0:0/20:2n6); DG(15:0/0:0/20:3n6); DG(15:0/0:0/20:4n6); DG(15:0/0:0/22:2n6); DG(15:0/0:0/22:4n6); DG(15:0/0:0/22:5n6); DG(15:0/0:0/18:3n3); DG(15:0/0:0/18:4n3); DG(15:0/0:0/20:4n3); DG(15:0/0:0/20:5n3); DG(15:0/0:0/22:5n3); DG(15:0/0:0/22:6n3); DG(16:0/0:0/18:0); DG(16:0/0:0/20:0); DG(16:0/0:0/22:0); DG(16:0/0:0/24:0); DG(16:0/0:0/14:1n5); DG(16:0/0:0/16:1n7); DG(16:0/0:0/18:1n7); DG(16:0/0:0/18:1n9); DG(16:0/0:0/20:1n9); DG(16:0/0:0/20:3n9); DG(16:0/0:0/22:1n9); DG(16:0/0:0/24:1n9); DG(16:0/0:0/18:2n6); DG(16:0/0:0/18:3n6); DG(16:0/0:0/20:2n6); DG(16:0/0:0/20:3n6); DG(16:0/0:0/20:4n6); DG(16:0/0:0/22:2n6); DG(16:0/0:0/22:4n6); DG(16:0/0:0/22:5n6); DG(16:0/0:0/18:3n3); DG(16:0/0:0/18:4n3); DG(16:0/0:0/20:4n3); DG(16:0/0:0/20:5n3); DG(16:0/0:0/22:5n3); DG(16:0/0:0/22:6n3); DG(18:0/0:0/18:0); DG(18:0/0:0/20:0); DG(18:0/0:0/22:0); DG(18:0/0:0/24:0); DG(18:0/0:0/14:1n5); DG(18:0/0:0/16:1n7); DG(18:0/0:0/18:1n7); DG(18:0/0:0/18:1n9); DG(18:0/0:0/20:1n9); DG(18:0/0:0/20:3n9); DG(18:0/0:0/22:1n9); DG(18:0/0:0/24:1n9); DG(18:0/0:0/18:2n6); DG(18:0/0:0/18:3n6); DG(18:0/0:0/20:2n6); DG(18:0/0:0/20:3n6); DG(18:0/0:0/20:4n6); DG(18:0/0:0/22:2n6); DG(18:0/0:0/22:4n6); DG(18:0/0:0/22:5n6); DG(18:0/0:0/18:3n3); DG(18:0/0:0/18:4n3); DG(18:0/0:0/20:4n3); DG(18:0/0:0/20:5n3); DG(18:0/0:0/22:5n3); DG(18:0/0:0/22:6n3); DG(20:0/0:0/20:0); DG(20:0/0:0/22:0); DG(20:0/0:0/24:0); DG(20:0/0:0/14:1n5); DG(20:0/0:0/16:1n7); DG(20:0/0:0/18:1n7); DG(20:0/0:0/18:1n9); DG(20:0/0:0/20:1n9); DG(20:0/0:0/20:3n9); DG(20:0/0:0/22:1n9); DG(20:0/0:0/24:1n9); DG(20:0/0:0/18:2n6); DG(20:0/0:0/18:3n6); DG(20:0/0:0/20:2n6); DG(20:0/0:0/20:3n6); DG(20:0/0:0/20:4n6); DG(20:0/0:0/22:2n6); DG(20:0/0:0/22:4n6); DG(20:0/0:0/22:5n6); DG(20:0/0:0/18:3n3); DG(20:0/0:0/18:4n3); DG(20:0/0:0/20:4n3); DG(20:0/0:0/20:5n3); DG(20:0/0:0/22:5n3); DG(20:0/0:0/22:6n3); DG(22:0/0:0/22:0); DG(22:0/0:0/24:0); DG(22:0/0:0/14:1n5); DG(22:0/0:0/16:1n7); DG(22:0/0:0/18:1n7); DG(22:0/0:0/18:1n9); DG(22:0/0:0/20:1n9); DG(22:0/0:0/20:3n9); DG(22:0/0:0/22:1n9); DG(22:0/0:0/24:1n9); DG(22:0/0:0/18:2n6); DG(22:0/0:0/18:3n6); DG(22:0/0:0/20:2n6); DG(22:0/0:0/20:3n6); DG(22:0/0:0/20:4n6); DG(22:0/0:0/22:2n6); DG(22:0/0:0/22:4n6); DG(22:0/0:0/22:5n6); DG(22:0/0:0/18:3n3); DG(22:0/0:0/18:4n3); DG(22:0/0:0/20:4n3); DG(22:0/0:0/20:5n3); DG(22:0/0:0/22:5n3); DG(22:0/0:0/22:6n3); DG(24:0/0:0/24:0); DG(24:0/0:0/14:1n5); DG(24:0/0:0/16:1n7); DG(24:0/0:0/18:1n7); DG(24:0/0:0/18:1n9); DG(24:0/0:0/20:1n9); DG(24:0/0:0/20:3n9); DG(24:0/0:0/22:1n9); DG(24:0/0:0/24:1n9); DG(24:0/0:0/18:2n6); DG(24:0/0:0/18:3n6); DG(24:0/0:0/20:2n6); DG(24:0/0:0/20:3n6); DG(24:0/0:0/20:4n6); DG(24:0/0:0/22:2n6); DG(24:0/0:0/22:4n6); DG(24:0/0:0/22:5n6); DG(24:0/0:0/18:3n3); DG(24:0/0:0/18:4n3); DG(24:0/0:0/20:4n3); DG(24:0/0:0/20:5n3); DG(24:0/0:0/22:5n3); DG(24:0/0:0/22:6n3); DG(14:1n5/0:0/14:1n5); DG(14:1n5/0:0/16:1n7); DG(14:1n5/0:0/18:1n7); DG(14:1n5/0:0/18:1n9); DG(14:1n5/0:0/20:1n9); DG(14:1n5/0:0/20:3n9); DG(14:1n5/0:0/22:1n9); DG(14:1n5/0:0/24:1n9); DG(14:1n5/0:0/18:2n6); DG(14:1n5/0:0/18:3n6); DG(14:1n5/0:0/20:2n6); DG(14:1n5/0:0/20:3n6); DG(14:1n5/0:0/20:4n6); DG(14:1n5/0:0/22:2n6); DG(14:1n5/0:0/22:4n6); DG(14:1n5/0:0/22:5n6); DG(14:1n5/0:0/18:3n3); DG(14:1n5/0:0/18:4n3); DG(14:1n5/0:0/20:4n3); DG(14:1n5/0:0/20:5n3); DG(14:1n5/0:0/22:5n3); DG(14:1n5/0:0/22:6n3); DG(16:1n7/0:0/16:1n7); DG(16:1n7/0:0/18:1n7); DG(16:1n7/0:0/18:1n9); DG(16:1n7/0:0/20:1n9); DG(16:1n7/0:0/20:3n9); DG(16:1n7/0:0/22:1n9); DG(16:1n7/0:0/24:1n9); DG(16:1n7/0:0/18:2n6); DG(16:1n7/0:0/18:3n6); DG(16:1n7/0:0/20:2n6); DG(16:1n7/0:0/20:3n6); DG(16:1n7/0:0/20:4n6); DG(16:1n7/0:0/22:2n6); DG(16:1n7/0:0/22:4n6); DG(16:1n7/0:0/22:5n6); DG(16:1n7/0:0/18:3n3); DG(16:1n7/0:0/18:4n3); DG(16:1n7/0:0/20:4n3); DG(16:1n7/0:0/20:5n3); DG(16:1n7/0:0/22:5n3); DG(16:1n7/0:0/22:6n3); DG(18:1n7/0:0/18:1n7); DG(18:1n7/0:0/18:1n9); DG(18:1n7/0:0/20:1n9); DG(18:1n7/0:0/20:3n9); DG(18:1n7/0:0/22:1n9); DG(18:1n7/0:0/24:1n9); DG(18:1n7/0:0/18:2n6); DG(18:1n7/0:0/18:3n6); DG(18:1n7/0:0/20:2n6); DG(18:1n7/0:0/20:3n6); DG(18:1n7/0:0/20:4n6); DG(18:1n7/0:0/22:2n6); DG(18:1n7/0:0/22:4n6); DG(18:1n7/0:0/22:5n6); DG(18:1n7/0:0/18:3n3); DG(18:1n7/0:0/18:4n3); DG(18:1n7/0:0/20:4n3); DG(18:1n7/0:0/20:5n3); DG(18:1n7/0:0/22:5n3); DG(18:1n7/0:0/22:6n3); DG(18:1n9/0:0/18:1n9); DG(18:1n9/0:0/20:1n9); DG(18:1n9/0:0/20:3n9); DG(18:1n9/0:0/22:1n9); DG(18:1n9/0:0/24:1n9); DG(18:1n9/0:0/18:2n6); DG(18:1n9/0:0/18:3n6); DG(18:1n9/0:0/20:2n6); DG(18:1n9/0:0/20:3n6); DG(18:1n9/0:0/20:4n6); DG(18:1n9/0:0/22:2n6); DG(18:1n9/0:0/22:4n6); DG(18:1n9/0:0/22:5n6); DG(18:1n9/0:0/18:3n3); DG(18:1n9/0:0/18:4n3); DG(18:1n9/0:0/20:4n3); DG(18:1n9/0:0/20:5n3); DG(18:1n9/0:0/22:5n3); DG(18:1n9/0:0/22:6n3); DG(20:1n9/0:0/20:1n9); DG(20:1n9/0:0/20:3n9); DG(20:1n9/0:0/22:1n9); DG(20:1n9/0:0/24:1n9); DG(20:1n9/0:0/18:2n6); DG(20:1n9/0:0/18:3n6); DG(20:1n9/0:0/20:2n6); DG(20:1n9/0:0/20:3n6); DG(20:1n9/0:0/20:4n6); DG(20:1n9/0:0/22:2n6); DG(20:1n9/0:0/22:4n6); DG(20:1n9/0:0/22:5n6); DG(20:1n9/0:0/18:3n3); DG(20:1n9/0:0/18:4n3); DG(20:1n9/0:0/20:4n3); DG(20:1n9/0:0/20:5n3); DG(20:1n9/0:0/22:5n3); DG(20:1n9/0:0/22:6n3); DG(20:3n9/0:0/20:3n9); DG(20:3n9/0:0/22:1n9); DG(20:3n9/0:0/24:1n9); DG(20:3n9/0:0/18:2n6); DG(20:3n9/0:0/18:3n6); DG(20:3n9/0:0/20:2n6); DG(20:3n9/0:0/20:3n6); DG(20:3n9/0:0/20:4n6); DG(20:3n9/0:0/22:2n6); DG(20:3n9/0:0/22:4n6); DG(20:3n9/0:0/22:5n6); DG(20:3n9/0:0/18:3n3); DG(20:3n9/0:0/18:4n3); DG(20:3n9/0:0/20:4n3); DG(20:3n9/0:0/20:5n3); DG(20:3n9/0:0/22:5n3); DG(20:3n9/0:0/22:6n3); DG(22:1n9/0:0/22:1n9); DG(22:1n9/0:0/24:1n9); DG(22:1n9/0:0/18:2n6); DG(22:1n9/0:0/18:3n6); DG(22:1n9/0:0/20:2n6); DG(22:1n9/0:0/20:3n6); DG(22:1n9/0:0/20:4n6); DG(22:1n9/0:0/22:2n6); DG(22:1n9/0:0/22:4n6); DG(22:1n9/0:0/22:5n6); DG(22:1n9/0:0/18:3n3); DG(22:1n9/0:0/18:4n3); DG(22:1n9/0:0/20:4n3); DG(22:1n9/0:0/20:5n3); DG(22:1n9/0:0/22:5n3); DG(22:1n9/0:0/22:6n3); DG(24:1n9/0:0/24:1n9); DG(24:1n9/0:0/18:2n6); DG(24:1n9/0:0/18:3n6); DG(24:1n9/0:0/20:2n6); DG(24:1n9/0:0/20:3n6); DG(24:1n9/0:0/20:4n6); DG(24:1n9/0:0/22:2n6); DG(24:1n9/0:0/22:4n6); DG(24:1n9/0:0/22:5n6); DG(24:1n9/0:0/18:3n3); DG(24:1n9/0:0/18:4n3); DG(24:1n9/0:0/20:4n3); DG(24:1n9/0:0/20:5n3); DG(24:1n9/0:0/22:5n3); DG(24:1n9/0:0/22:6n3); DG(18:2n6/0:0/18:2n6); DG(18:2n6/0:0/18:3n6); DG(18:2n6/0:0/20:2n6); DG(18:2n6/0:0/20:3n6); DG(18:2n6/0:0/20:4n6); DG(18:2n6/0:0/22:2n6); DG(18:2n6/0:0/22:4n6); DG(18:2n6/0:0/22:5n6); DG(18:2n6/0:0/18:3n3); DG(18:2n6/0:0/18:4n3); DG(18:2n6/0:0/20:4n3); DG(18:2n6/0:0/20:5n3); DG(18:2n6/0:0/22:5n3); DG(18:2n6/0:0/22:6n3); DG(18:3n6/0:0/18:3n6); DG(18:3n6/0:0/20:2n6); DG(18:3n6/0:0/20:3n6); DG(18:3n6/0:0/20:4n6); DG(18:3n6/0:0/22:2n6); DG(18:3n6/0:0/22:4n6); DG(18:3n6/0:0/22:5n6); DG(18:3n6/0:0/18:3n3); DG(18:3n6/0:0/18:4n3); DG(18:3n6/0:0/20:4n3); DG(18:3n6/0:0/20:5n3); DG(18:3n6/0:0/22:5n3); DG(18:3n6/0:0/22:6n3); DG(20:2n6/0:0/20:2n6); DG(20:2n6/0:0/20:3n6); DG(20:2n6/0:0/20:4n6); DG(20:2n6/0:0/22:2n6); DG(20:2n6/0:0/22:4n6); DG(20:2n6/0:0/22:5n6); DG(20:2n6/0:0/18:3n3); DG(20:2n6/0:0/18:4n3); DG(20:2n6/0:0/20:4n3); DG(20:2n6/0:0/20:5n3); DG(20:2n6/0:0/22:5n3); DG(20:2n6/0:0/22:6n3); DG(20:3n6/0:0/20:3n6); DG(20:3n6/0:0/20:4n6); DG(20:3n6/0:0/22:2n6); DG(20:3n6/0:0/22:4n6); DG(20:3n6/0:0/22:5n6); DG(20:3n6/0:0/18:3n3); DG(20:3n6/0:0/18:4n3); DG(20:3n6/0:0/20:4n3); DG(20:3n6/0:0/20:5n3); DG(20:3n6/0:0/22:5n3); DG(20:3n6/0:0/22:6n3); DG(20:4n6/0:0/20:4n6); DG(20:4n6/0:0/22:2n6); DG(20:4n6/0:0/22:4n6); DG(20:4n6/0:0/22:5n6); DG(20:4n6/0:0/18:3n3); DG(20:4n6/0:0/18:4n3); DG(20:4n6/0:0/20:4n3); DG(20:4n6/0:0/20:5n3); DG(20:4n6/0:0/22:5n3); DG(20:4n6/0:0/22:6n3); DG(22:2n6/0:0/22:2n6); DG(22:2n6/0:0/22:4n6); DG(22:2n6/0:0/22:5n6); DG(22:2n6/0:0/18:3n3); DG(22:2n6/0:0/18:4n3); DG(22:2n6/0:0/20:4n3); DG(22:2n6/0:0/20:5n3); DG(22:2n6/0:0/22:5n3); DG(22:2n6/0:0/22:6n3); DG(22:4n6/0:0/22:4n6); DG(22:4n6/0:0/22:5n6); DG(22:4n6/0:0/18:3n3); DG(22:4n6/0:0/18:4n3); DG(22:4n6/0:0/20:4n3); DG(22:4n6/0:0/20:5n3); DG(22:4n6/0:0/22:5n3); DG(22:4n6/0:0/22:6n3); DG(22:5n6/0:0/22:5n6); DG(22:5n6/0:0/18:3n3); DG(22:5n6/0:0/18:4n3); DG(22:5n6/0:0/20:4n3); DG(22:5n6/0:0/20:5n3); DG(22:5n6/0:0/22:5n3); DG(22:5n6/0:0/22:6n3); DG(18:3n3/0:0/18:3n3); DG(18:3n3/0:0/18:4n3); DG(18:3n3/0:0/20:4n3); DG(18:3n3/0:0/20:5n3); DG(18:3n3/0:0/22:5n3); DG(18:3n3/0:0/22:6n3); DG(18:4n3/0:0/18:4n3); DG(18:4n3/0:0/20:4n3); DG(18:4n3/0:0/20:5n3); DG(18:4n3/0:0/22:5n3); DG(18:4n3/0:0/22:6n3); DG(20:4n3/0:0/20:4n3); DG(20:4n3/0:0/20:5n3); DG(20:4n3/0:0/22:5n3); DG(20:4n3/0:0/22:6n3); DG(20:5n3/0:0/20:5n3); DG(20:5n3/0:0/22:5n3); DG(20:5n3/0:0/22:6n3); DG(22:5n3/0:0/22:5n3); DG(22:5n3/0:0/22:6n3); DG(22:6n3/0:0/22:6n3); Diacylglycerol

Gene Ontology:
Function: protein kinase c activity; protein serine/threonine kinase activity; protein kinase activity; nucleoside binding; binding; catalytic activity; transferase activity; transferase activity, transferring phosphorus-containing groups; kinase activity; atp binding; purine nucleoside binding; adenyl nucleotide binding; adenyl ribonucleotide binding
Process: metabolic process; cellular metabolic process; phosphorus metabolic process; protein amino acid phosphorylation; phosphorylation; signaling pathway; signaling; intracellular signaling pathway; phosphate metabolic process

References:
PMID 15815621, PMID 15489334, PMID 18669648, PMID 19690332, PMID 18691976, PMID 19369195, PMID 17081983, PMID 19413330, PMID 16964243, PMID 18220336, PMID 17344846, PMID 18076381, PMID 10231560

Protein: Serine/threonine-protein kinase D3 (gene PRKD3, UniProt O94806, HMDBP01848, locus 2p21); also called Protein kinase C nu type, Protein kinase EPK2, nPKC-nu (part 2 of 2)